Alternate Carbon and Nitrogen source, Amines and Polyamines Metabolism in an organism or community that the file does not name
Subsystem of SRR9274845.asm1 (Gibbons-Lab/2021_microbiome_course_data), a genome-scale metabolic model of an organism or community that the file does not name. It holds 3 reactions and 2 genes.
The model file names no subsystems; reactions are grouped by the subsystem or pathway that their identifiers have in BiGG, VMH, KEGG or MetaCyc, so a group may be only a fragment of its pathway.

reaction | equation | compartment | EC | gene rule | PMID
BETALDHy: Betaine-aldehyde dehydrogenase | Betaine aldehyde + H2O + NADP+ -> Glycine betaine + 2 H+ + NADPH | cytosol | 1.2.1.8 | k141_112_206 | -
CHOLSH: CHOLINE-SULFATASE-RXN | Choline sulfate + H2O -> Choline + H+ + Sulfate | cytosol | 3.1.6.6 | k141_112_222 | -
GGGABADxr: Gamma glutamyl gamma aminobutyric acid dehydrogenase | Gamma-glutamyl-gamma-butyraldehyde + H2O + NAD+ <-> Gamma-glutamyl-gamma aminobutyric acid + 2 H+ + NADH | cytosol | - | - | -